One subsystem of AGORA2 Parabacteroides merdae ATCC 43184, a genome-scale metabolic model of Parabacteroides merdae ATCC 43184, version 2.01: 6 reactions and 6 genes.
Reactions are grouped by the subsystem they have in other AGORA2 strains.

1. N-acetylglutamate synthase, EC 2.3.1.1
   Acetyl-CoA + L-glutamate → N-acetyl-L-glutamate(2-) + CoA + H+  (cytoplasm)
   Genes: 411477.4.1495_3.peg

2. Acetylornithine deacetylase, reversible, EC 3.5.1.14, 3.5.1.16
   N(2)-acetyl-L-ornithine + H2O ⇌ Acetate + Ornithine  (cytoplasm)
   Genes: 411477.4.1498_8.peg

3. ornithine carbamoyltransferase, EC 2.1.3.3
   Carbamoyl phosphate + Ornithine ⇌ L-citrulline + H+ + phosphate  (cytoplasm)
   Genes: 411477.4.1513_22.peg

4. N-acetyl-g-glutamyl-phosphate reductase, EC 1.2.1.38
   2-acetamido-5-oxopentanoate + NADP+ + phosphate ⇌ N-acetyl-L-gamma-glutamyl phosphate(3-) + H+ + NADPH  (cytoplasm)
   Genes: 411477.4.3386_5.peg

5. Arginase, EC 3.5.3.1
   L-arginine + H2O → Ornithine + Urea  (cytoplasm)
   Genes: 411477.4.peg.11 or 411477.4.peg.3629

6. L-Glutamate 5-Semialdehyde Dehydratase (Spontaneous)
   L-Glutamate 5-semialdehyde → 1-Pyrroline-5-carboxylate + H2O + H+  (cytoplasm)

Subsystem: Urea cycle